Fatty acid synthesis in Escherichia coli DEC2E
Subsystem of AGORA2 Escherichia coli DEC2E, a genome-scale metabolic model of Escherichia coli DEC2E, version 2.01. It holds 133 reactions and 14 genes.

- 10-methyl-trans-undec-2-enoyl-ACP + H+ + NADH => 10-methyl-undecanoyl-ACP + NAD+ in the cytosol. 10-methyl-trans-undec-2-enoyl-ACPNAD+ oxidoreductase (A-specific) (EC 1.3.1.9), encoded by BD19_RS16985. MetaNetX MNXR27722.
- 10-methyl-undecanoyl-ACP + H+ + Malonyl-[acyl-carrier protein] => 12-methyl-3-oxo-tridecanoyl-ACP + acyl carrier protein + CO2 in the cytosol. 10-methyl-undecanoyl-ACPmalonyl-[acyl-carrier-protein] C-acyltransferase (decarboxylating) (EC 2.3.1.41), encoded by BD19_RS18230 and BD19_RS18210. MetaNetX MNXR47572.
- 12-methyl-3-oxo-tridecanoyl-ACP + H+ + NADPH <=> 12-methyl-3-hydroxy-tridecanoyl-ACP + NADP+ in the cytosol. 12-methyl-3-oxo-tridecanoyl-ACPNADP+ oxidoreductase (EC 1.1.1.100), encoded by BD19_RS18220 or BD19_RS01045. MetaNetX MNXR27700.
- acyl carrier protein + CO2 + H2O + Myristoyl-ACP (n-C14:0ACP) + 2 NADP+ => Dodecanoyl-ACP (n-C12:0ACP) + 3 H+ + Malonyl-[acyl-carrier protein] + 2 NADPH in the cytosol. Fatty-acyl-ACP synthase (n-C14:0ACP), reversed, no gene assigned. MetaNetX MNXR55397.
- Dodecanoyl-ACP (n-C12:0ACP) + H+ + Malonyl-[acyl-carrier protein] => 3-Oxotetradecanoyl-[acyl-carrier protein] + acyl carrier protein + CO2 in the cytosol. 3-oxoacyl-[acyl-carrier-protein] synthase (n-C14:0) (EC 2.3.1.41), encoded by (BD19_RS18230 and BD19_RS18210) or BD19_RS11535. MetaNetX MNXR81382.
- 3-Oxotetradecanoyl-[acyl-carrier protein] + H+ + NADPH <=> (R)-3-Hydroxytetradecanoyl-[acyl-carrier protein] + NADP+ in the cytosol. 3-oxoacyl-[acyl-carrier-protein] reductase (n-C14:0) (EC 1.1.1.100), encoded by BD19_RS01045 or BD19_RS18220. MetaNetX MNXR68185.
- (R)-3-Hydroxytetradecanoyl-[acyl-carrier protein] => H2O + trans-Tetradec-2-enoyl-[acyl-carrier protein] in the cytosol. 3-hydroxyacyl-[acyl-carrier-protein] dehydratase (n-C14:0) (EC 4.2.1.59), no gene assigned. MetaNetX MNXR68170.
- H+ + NADH + trans-Tetradec-2-enoyl-[acyl-carrier protein] => Myristoyl-ACP (n-C14:0ACP) + NAD+ in the cytosol. enoyl-[acyl-carrier-protein] reductase (NADH) (n-C14:0) (EC 1.3.1.9), encoded by BD19_RS16985. MetaNetX MNXR68773.
- H+ + Malonyl-[acyl-carrier protein] + Myristoyl-ACP (n-C14:0ACP) => 3-Oxohexadecanoyl-[acyl-carrier protein] + acyl carrier protein + CO2 in the cytosol. 3-oxoacyl-[acyl-carrier-protein] synthase (n-C16:0) (EC 2.3.1.41), encoded by (BD19_RS18230 and BD19_RS18210) or BD19_RS11535. MetaNetX MNXR81383.
- 3-Oxohexadecanoyl-[acyl-carrier protein] + H+ + NADPH <=> R-3-hydroxypalmitoyl-[acyl-carrier protein] + NADP+ in the cytosol. 3-oxoacyl-[acyl-carrier-protein] reductase (n-C16:0) (EC 1.1.1.100), encoded by BD19_RS01045 or BD19_RS18220. MetaNetX MNXR68186.
- R-3-hydroxypalmitoyl-[acyl-carrier protein] => H2O + trans-Hexadec-2-enoyl-[acyl-carrier protein] in the cytosol. 3-hydroxyacyl-[acyl-carrier-protein] dehydratase (n-C16:0) (EC 4.2.1.59), no gene assigned. MetaNetX MNXR68172.
- H+ + NADH + trans-Hexadec-2-enoyl-[acyl-carrier protein] => NAD+ + Palmitoyl-ACP (n-C16:0ACP) in the cytosol. enoyl-[acyl-carrier-protein] reductase (NADH) (n-C16:0) (EC 1.3.1.9), encoded by BD19_RS16985. MetaNetX MNXR74372.
- H+ + Malonyl-[acyl-carrier protein] + Palmitoyl-ACP (n-C16:0ACP) => 3-Oxooctadecanoyl-[acyl-carrier protein] + acyl carrier protein + CO2 in the cytosol. 3-oxoacyl-[acyl-carrier-protein] synthase (n-C18:0) (EC 2.3.1.41), encoded by BD19_RS18210 and BD19_RS18230. MetaNetX MNXR79893.
- 3-Oxooctadecanoyl-[acyl-carrier protein] + H+ + NADPH <=> (R)-3-Hydroxyoctadecanoyl-[acyl-carrier protein] + NADP+ in the cytosol. 3-oxoacyl-[acyl-carrier-protein] reductase (n-C18:0) (EC 1.1.1.100), encoded by BD19_RS18220 or BD19_RS01045. MetaNetX MNXR27735.
- (R)-3-Hydroxyoctadecanoyl-[acyl-carrier protein] => H2O + trans-octadec-2-enoyl-[acyl-carrier protein] in the cytosol. 3-hydroxyacyl-[acyl-carrier-protein] dehydratase (n-C18:0) (EC 4.2.1.59), no gene assigned. MetaNetX MNXR27736.
- H+ + NADH + trans-octadec-2-enoyl-[acyl-carrier protein] => NAD+ + Octadecanoyl-ACP (n-C18:0ACP) in the cytosol. enoyl-[acyl-carrier-protein] reductase (NADH) (n-C18:0) (EC 1.3.1.9), encoded by BD19_RS16985. MetaNetX MNXR27738.
- H+ + Malonyl-[acyl-carrier protein] + Octanoyl-ACP (n-C8:0ACP) => 3-Oxodecanoyl-[acyl-carrier protein] + acyl carrier protein + CO2 in the cytosol. 3-oxoacyl-[acyl-carrier-protein] synthase (n-C10:0) (EC 2.3.1.41), encoded by (BD19_RS18210 and BD19_RS18230) or BD19_RS11535. MetaNetX MNXR81380.
- 3-Oxodecanoyl-[acyl-carrier protein] + H+ + NADPH <=> (R)-3-Hydroxydecanoyl-[acyl-carrier protein] + NADP+ in the cytosol. 3-oxoacyl-[acyl-carrier-protein] reductase (n-C10:0) (EC 1.1.1.100), encoded by BD19_RS18220 or BD19_RS01045. MetaNetX MNXR68183.
- (R)-3-Hydroxydecanoyl-[acyl-carrier protein] => H2O + trans-Dec-2-enoyl-[acyl-carrier protein] in the cytosol. 3-hydroxyacyl-[acyl-carrier-protein] dehydratase (n-C10:0) (EC 4.2.1.59), no gene assigned. MetaNetX MNXR68167.
- H+ + NADH + trans-Dec-2-enoyl-[acyl-carrier protein] => Decanoyl-ACP (n-C10:0ACP) + NAD+ in the cytosol. enoyl-[acyl-carrier-protein] reductase (NADH) (n-C10:0) (EC 1.3.1.9), encoded by BD19_RS16985. MetaNetX MNXR68768.
- Decanoyl-ACP (n-C10:0ACP) + H+ + Malonyl-[acyl-carrier protein] => 3-Oxododecanoyl-[acyl-carrier protein] + acyl carrier protein + CO2 in the cytosol. 3-oxoacyl-[acyl-carrier-protein] synthase (n-C12:0) (EC 2.3.1.41), encoded by (BD19_RS18230 and BD19_RS18210) or BD19_RS11535. MetaNetX MNXR81381.
- 3-Oxododecanoyl-[acyl-carrier protein] + H+ + NADPH <=> (R)-3-Hydroxydodecanoyl-[acyl-carrier protein] + NADP+ in the cytosol. 3-oxoacyl-[acyl-carrier-protein] reductase (n-C12:0) (EC 1.1.1.100), encoded by BD19_RS01045 or BD19_RS18220. MetaNetX MNXR68184.
- (R)-3-Hydroxydodecanoyl-[acyl-carrier protein] => H2O + trans-Dodec-2-enoyl-[acyl-carrier protein] in the cytosol. 3-hydroxyacyl-[acyl-carrier-protein] dehydratase (n-C12:0) (EC 4.2.1.59), no gene assigned. MetaNetX MNXR68168.
- H+ + NADH + trans-Dodec-2-enoyl-[acyl-carrier protein] => Dodecanoyl-ACP (n-C12:0ACP) + NAD+ in the cytosol. enoyl-[acyl-carrier-protein] reductase (NADH) (n-C12:0) (EC 1.3.1.9), encoded by BD19_RS16985. MetaNetX MNXR68770.
- 10-methyl-dodecanoyl-ACP + H+ + Malonyl-[acyl-carrier protein] => 12-methyl-3-oxo-tetra-decanoyl-ACP + acyl carrier protein + CO2 in the cytosol. 10-methyl-dodecanoyl-ACPmalonyl-[acyl-carrier-protein] C-acyltransferase (decarboxylating) (EC 2.3.1.41), encoded by BD19_RS18230 and BD19_RS18210. MetaNetX MNXR47558.
- 12-methyl-3-oxo-tetra-decanoyl-ACP + H+ + NADPH <=> 12-methyl-3-hydroxy-tetra-decanoyl-ACP + NADP+ in the cytosol. 12-methyl-3-oxo-tetra-decanoyl-ACPNADP+ oxidoreductase (EC 1.1.1.100), encoded by BD19_RS01045 or BD19_RS18220. MetaNetX MNXR27650.
- 12-methyl-3-hydroxy-tetra-decanoyl-ACP => 12-methyl-trans-tetra-dec-2-enoyl-ACP + H2O in the cytosol. 12-methyl-3-hydroxy-tetra-decanoyl-ACP hydro-lyase (EC 4.2.1.59), no gene assigned. MetaNetX MNXR27651.
- 12-methyl-trans-tetra-dec-2-enoyl-ACP + H+ + NADH => 12-methyl-tetra-decanoyl-ACP + NAD+ in the cytosol. 12-methyl-trans-tetra-dec-2-enoyl-ACPNAD+ oxidoreductase (A-specific) (EC 1.3.1.9), encoded by BD19_RS16985. MetaNetX MNXR27711.
- 12-methyl-tetra-decanoyl-ACP + H+ + Malonyl-[acyl-carrier protein] => 14-methyl-3-oxo-hexa-decanoyl-ACP + acyl carrier protein + CO2 in the cytosol. 12-methyl-tetra-decanoyl-ACPmalonyl-[acyl-carrier-protein] C-acyltransferase (decarboxylating) (EC 2.3.1.41), encoded by BD19_RS18210 and BD19_RS18230. MetaNetX MNXR47559.
- 14-methyl-3-oxo-hexa-decanoyl-ACP + H+ + NADPH <=> 14-methyl-3-hydroxy-hexa-decanoyl-ACP + NADP+ in the cytosol. 14-methyl-3-oxo-hexa-decanoyl-ACPNADP+ oxidoreductase (EC 1.1.1.100), encoded by BD19_RS18220 or BD19_RS01045. MetaNetX MNXR27654.
- 14-methyl-3-hydroxy-hexa-decanoyl-ACP => 14-methyl-trans-hexa-dec-2-enoyl-ACP + H2O in the cytosol. 14-methyl-3-hydroxy-hexa-decanoyl-ACP hydro-lyase (EC 4.2.1.59), no gene assigned. MetaNetX MNXR27655.
- 14-methyl-trans-hexa-dec-2-enoyl-ACP + H+ + NADH => 14-methyl-hexa-decanoyl-ACP + NAD+ in the cytosol. 14-methyl-trans-hexa-dec-2-enoyl-ACPNAD+ oxidoreductase (A-specific) (EC 1.3.1.9), encoded by BD19_RS16985. MetaNetX MNXR27712.
- 11-methyl-dodecanoyl-ACP + H+ + Malonyl-[acyl-carrier protein] => 13-methyl-3-oxo-tetra-decanoyl-ACP + acyl carrier protein + CO2 in the cytosol. 11-methyl-dodecanoyl-ACPmalonyl-[acyl-carrier-protein] C-acyltransferase (decarboxylating) (EC 2.3.1.41), encoded by BD19_RS18210 and BD19_RS18230. MetaNetX MNXR47565.
- 13-methyl-3-oxo-tetra-decanoyl-ACP + H+ + NADPH <=> 13-methyl-3-hydroxy-tetra-decanoyl-ACP + NADP+ in the cytosol. 13-methyl-3-oxo-tetra-decanoyl-ACPNADP+ oxidoreductase (EC 1.1.1.100), encoded by BD19_RS01045 or BD19_RS18220. MetaNetX MNXR27675.
- 13-methyl-3-hydroxy-tetra-decanoyl-ACP => 13-methyl-trans-tetra-dec-2-enoyl-ACP + H2O in the cytosol. 13-methyl-3-hydroxy-tetra-decanoyl-ACP hydro-lyase (EC 4.2.1.59), no gene assigned. MetaNetX MNXR27676.
- 13-methyl-trans-tetra-dec-2-enoyl-ACP + H+ + NADH => 13-methyl-tetra-decanoyl-ACP + NAD+ in the cytosol. 13-methyl-trans-tetra-dec-2-enoyl-ACPNAD+ oxidoreductase (A-specific) (EC 1.3.1.9), encoded by BD19_RS16985. MetaNetX MNXR27717.
- 13-methyl-tetra-decanoyl-ACP + H+ + Malonyl-[acyl-carrier protein] => 15-methyl-3-oxo-hexa-decanoyl-ACP + acyl carrier protein + CO2 in the cytosol. 13-methyl-tetra-decanoyl-ACPmalonyl-[acyl-carrier-protein] C-acyltransferase (decarboxylating) (EC 2.3.1.41), encoded by BD19_RS18230 and BD19_RS18210. MetaNetX MNXR47566.
- 15-methyl-3-oxo-hexa-decanoyl-ACP + H+ + NADPH <=> 15-methyl-3-hydroxy-hexa-decanoyl-ACP + NADP+ in the cytosol. 15-methyl-3-oxo-hexa-decanoyl-ACPNADP+ oxidoreductase (EC 1.1.1.100), encoded by BD19_RS01045 or BD19_RS18220. MetaNetX MNXR27679.
- 15-methyl-3-hydroxy-hexa-decanoyl-ACP => 15-methyl-trans-hexa-dec-2-enoyl-ACP + H2O in the cytosol. 15-methyl-3-hydroxy-hexa-decanoyl-ACP hydro-lyase (EC 4.2.1.59), no gene assigned. MetaNetX MNXR27680.
- 15-methyl-trans-hexa-dec-2-enoyl-ACP + H+ + NADH => 15-methyl-hexa-decanoyl-ACP + NAD+ in the cytosol. 15-methyl-trans-hexa-dec-2-enoyl-ACPNAD+ oxidoreductase (A-specific) (EC 1.3.1.9), encoded by BD19_RS16985. MetaNetX MNXR27718.
- 12-methyl-tridecanoyl-ACP + H+ + Malonyl-[acyl-carrier protein] => 14-methyl-3-oxo-pentadecanoyl-ACP + acyl carrier protein + CO2 in the cytosol. 12-methyl-tridecanoyl-ACPmalonyl-[acyl-carrier-protein] C-acyltransferase (decarboxylating) (EC 2.3.1.41), encoded by BD19_RS18210 and BD19_RS18230. MetaNetX MNXR47573.
- 14-methyl-3-oxo-pentadecanoyl-ACP + H+ + NADPH <=> 14-methyl-3-hydroxy-pentadecanoyl-ACP + NADP+ in the cytosol. 14-methyl-3-oxo-pentadecanoyl-ACPNADP+ oxidoreductase (EC 1.1.1.100), encoded by BD19_RS18220 or BD19_RS01045. MetaNetX MNXR27704.
- 2-methylpropionyl-ACP,isobutyryl-ACP + H+ + Malonyl-[acyl-carrier protein] => 4-methyl-3-oxo-pentanoyl-ACP + acyl carrier protein + CO2 in the cytosol. 2-methylpropionyl-ACPmalonyl-[acyl-carrier-protein] C-acyltransferase (decarboxylating) (EC 2.3.1.41), encoded by BD19_RS18230 and BD19_RS18210. MetaNetX MNXR47568.
- 4-methyl-3-oxo-pentanoyl-ACP + H+ + NADPH <=> 4-methyl-3-hydroxy-pentanoyl-ACP + NADP+ in the cytosol. 4-methyl-3-oxo-pentanoyl-ACPNADP+ oxidoreductase (EC 1.1.1.100), encoded by BD19_RS01045 or BD19_RS18220. MetaNetX MNXR27684.
- 3-methylbutanoyl-ACP,isovaleryl-ACP + H+ + Malonyl-[acyl-carrier protein] => 5-methyl-3-oxo-hexanoyl-ACP + acyl carrier protein + CO2 in the cytosol. 3-methylbutanoyl-ACPmalonyl-[acyl-carrier-protein] C-acyltransferase (decarboxylating) (EC 2.3.1.41), encoded by BD19_RS18230 and BD19_RS18210. MetaNetX MNXR47561.
- 5-methyl-3-oxo-hexanoyl-ACP + H+ + NADPH <=> 5-methyl-3-hydroxy-hexanoyl-ACP + NADP+ in the cytosol. 5-methyl-3-oxo-hexanoyl-ACPNADP+ oxidoreductase (EC 1.1.1.100), encoded by BD19_RS18220 or BD19_RS01045. MetaNetX MNXR27659.
- 5-methyl-3-hydroxy-hexanoyl-ACP => 5-methyl-trans-hex-2-enoyl-ACP + H2O in the cytosol. 5-methyl-3-hydroxy-hexanoyl-ACP hydro-lyase (EC 4.2.1.59), no gene assigned. MetaNetX MNXR27660.
- 5-methyl-trans-hex-2-enoyl-ACP + H+ + NADH => 5-methyl-hexanoyl-ACP + NAD+ in the cytosol. 5-methyl-trans-hex-2-enoyl-ACPNAD+ oxidoreductase (A-specific) (EC 1.3.1.9), encoded by BD19_RS16985. MetaNetX MNXR27713.
- 5-methyl-hexanoyl-ACP + H+ + Malonyl-[acyl-carrier protein] => 7-methyl-3-oxo-octanoyl-ACP + acyl carrier protein + CO2 in the cytosol. 5-methyl-hexanoyl-ACPmalonyl-[acyl-carrier-protein] C-acyltransferase (decarboxylating) (EC 2.3.1.41), encoded by BD19_RS18210 and BD19_RS18230. MetaNetX MNXR47562.
- 7-methyl-3-oxo-octanoyl-ACP + H+ + NADPH <=> 7-methyl-3-hydroxy-octanoyl-ACP + NADP+ in the cytosol. 7-methyl-3-oxo-octanoyl-ACPNADP+ oxidoreductase (EC 1.1.1.100), encoded by BD19_RS18220 or BD19_RS01045. MetaNetX MNXR27663.
- 7-methyl-3-hydroxy-octanoyl-ACP => 7-methyl-trans-oct-2-enoyl-ACP + H2O in the cytosol. 7-methyl-3-hydroxy-octanoyl-ACP hydro-lyase (EC 4.2.1.59), no gene assigned. MetaNetX MNXR27664.
- 7-methyl-trans-oct-2-enoyl-ACP + H+ + NADH => 7-methyl-octanoyl-ACP + NAD+ in the cytosol. 7-methyl-trans-oct-2-enoyl-ACPNAD+ oxidoreductase (A-specific) (EC 1.3.1.9), encoded by BD19_RS16985. MetaNetX MNXR27714.
- 7-methyl-octanoyl-ACP + H+ + Malonyl-[acyl-carrier protein] => 9-methyl-3-oxo-decanoyl-ACP + acyl carrier protein + CO2 in the cytosol. 7-methyl-octanoyl-ACPmalonyl-[acyl-carrier-protein] C-acyltransferase (decarboxylating) (EC 2.3.1.41), encoded by BD19_RS18230 and BD19_RS18210. MetaNetX MNXR47563.
- 9-methyl-3-oxo-decanoyl-ACP + H+ + NADPH <=> 9-methyl-3-hydroxy-decanoyl-ACP + NADP+ in the cytosol. 9-methyl-3-oxo-decanoyl-ACPNADP+ oxidoreductase (EC 1.1.1.100), encoded by BD19_RS01045 or BD19_RS18220. MetaNetX MNXR27667.
- 9-methyl-3-hydroxy-decanoyl-ACP => 9-methyl-trans-dec-2-enoyl-ACP + H2O in the cytosol. 9-methyl-3-hydroxy-decanoyl-ACP hydro-lyase (EC 4.2.1.59), no gene assigned. MetaNetX MNXR27668.
- 9-methyl-trans-dec-2-enoyl-ACP + H+ + NADH => 9-methyl-decanoyl-ACP + NAD+ in the cytosol. 9-methyl-trans-dec-2-enoyl-ACPNAD+ oxidoreductase (A-specific) (EC 1.3.1.9), encoded by BD19_RS16985. MetaNetX MNXR27715.
- 9-methyl-decanoyl-ACP + H+ + Malonyl-[acyl-carrier protein] => 11-methyl-3-oxo-dodecanoyl-ACP + acyl carrier protein + CO2 in the cytosol. 9-methyl-decanoyl-ACPmalonyl-[acyl-carrier-protein] C-acyltransferase (decarboxylating) (EC 2.3.1.41), encoded by BD19_RS18210 and BD19_RS18230. MetaNetX MNXR47564.
- 11-methyl-3-oxo-dodecanoyl-ACP + H+ + NADPH <=> 11-methyl-3-hydroxy-dodecanoyl-ACP + NADP+ in the cytosol. 11-methyl-3-oxo-dodecanoyl-ACPNADP+ oxidoreductase (EC 1.1.1.100), encoded by BD19_RS18220 or BD19_RS01045. MetaNetX MNXR27671.
- 11-methyl-3-hydroxy-dodecanoyl-ACP => 11-methyl-trans-dodec-2-enoyl-ACP + H2O in the cytosol. 11-methyl-3-hydroxy-dodecanoyl-ACP hydro-lyase (EC 4.2.1.59), no gene assigned. MetaNetX MNXR27672.
- 11-methyl-trans-dodec-2-enoyl-ACP + H+ + NADH => 11-methyl-dodecanoyl-ACP + NAD+ in the cytosol. 11-methyl-trans-dodec-2-enoyl-ACPNAD+ oxidoreductase (A-specific) (EC 1.3.1.9), encoded by BD19_RS16985. MetaNetX MNXR27716.
- 2-methylbutanoyl-ACP,2-methylbutyryl-ACP + H+ + Malonyl-[acyl-carrier protein] => 4-methyl-3-oxo-hexanoyl-ACP + acyl carrier protein + CO2 in the cytosol. 4-methyl-3-oxo-hexanoyl-ACPmalonyl-[acyl-carrier-protein] C-acyltransferase (decarboxylating) (EC 2.3.1.41), encoded by BD19_RS18230 and BD19_RS18210. MetaNetX MNXR47554.
- 4-methyl-3-oxo-hexanoyl-ACP + H+ + NADPH <=> 4-methyl-3-hydroxy-hexanoyl-ACP + NADP+ in the cytosol. 4-methyl-3-oxo-hexanoyl-ACPNADP+ oxidoreductase (EC 1.1.1.100), encoded by BD19_RS01045 or BD19_RS18220. MetaNetX MNXR27634.
- 4-methyl-3-hydroxy-hexanoyl-ACP => 4-methyl-trans-hex-2-enoyl-ACP + H2O in the cytosol. 4-methyl-3-hydroxy-hexanoyl-ACP hydro-lyase (EC 4.2.1.59), no gene assigned. MetaNetX MNXR27635.
- 4-methyl-trans-hex-2-enoyl-ACP + H+ + NADH => 4-methyl-hexanoyl-ACP + NAD+ in the cytosol. 4-methyl-trans-hex-2-enoyl-ACPNAD+ oxidoreductase (A-specific) (EC 1.3.1.9), encoded by BD19_RS16985. MetaNetX MNXR27707.
- 4-methyl-hexanoyl-ACP + H+ + Malonyl-[acyl-carrier protein] => 6-methyl-3-oxo-octanoyl-ACP + acyl carrier protein + CO2 in the cytosol. 4-methyl-hexanoyl-ACPmalonyl-[acyl-carrier-protein] C-acyltransferase (decarboxylating) (EC 2.3.1.41), encoded by BD19_RS18230 and BD19_RS18210. MetaNetX MNXR47555.
- 6-methyl-3-oxo-octanoyl-ACP + H+ + NADPH <=> 6-methyl-3-hydroxy-octanoyl-ACP + NADP+ in the cytosol. 6-methyl-3-oxo-octanoyl-ACPNADP+ oxidoreductase (EC 1.1.1.100), encoded by BD19_RS01045 or BD19_RS18220. MetaNetX MNXR27638.
- 6-methyl-3-hydroxy-octanoyl-ACP => 6-methyl-trans-oct-2-enoyl-ACP + H2O in the cytosol. 6-methyl-3-hydroxy-octanoyl-ACP hydro-lyase (EC 4.2.1.59), no gene assigned. MetaNetX MNXR27639.
- 6-methyl-trans-oct-2-enoyl-ACP + H+ + NADH => 6-methyl-octanoyl-ACP + NAD+ in the cytosol. 6-methyl-trans-oct-2-enoyl-ACPNAD+ oxidoreductase (A-specific) (EC 1.3.1.9), encoded by BD19_RS16985. MetaNetX MNXR27708.
- 6-methyl-octanoyl-ACP + H+ + Malonyl-[acyl-carrier protein] => 8-methyl-3-oxo-decanoyl-ACP + acyl carrier protein + CO2 in the cytosol. 6-methyl-octanoyl-ACPmalonyl-[acyl-carrier-protein] C-acyltransferase (decarboxylating) (EC 2.3.1.41), encoded by BD19_RS18230 and BD19_RS18210. MetaNetX MNXR47556.
- 8-methyl-3-oxo-decanoyl-ACP + H+ + NADPH <=> 8-methyl-3-hydroxy-decanoyl-ACP + NADP+ in the cytosol. 8-methyl-3-oxo-decanoyl-ACPNADP+ oxidoreductase (EC 1.1.1.100), encoded by BD19_RS01045 or BD19_RS18220. MetaNetX MNXR27642.
- 8-methyl-3-hydroxy-decanoyl-ACP => 8-methyl-trans-dec-2-enoyl-ACP + H2O in the cytosol. 8-methyl-3-hydroxy-decanoyl-ACP hydro-lyase (EC 4.2.1.59), no gene assigned. MetaNetX MNXR27643.
- 8-methyl-trans-dec-2-enoyl-ACP + H+ + NADH => 8-methyl-decanoyl-ACP + NAD+ in the cytosol. 8-methyl-trans-dec-2-enoyl-ACPNAD+ oxidoreductase (A-specific) (EC 1.3.1.9), encoded by BD19_RS16985. MetaNetX MNXR27709.
- 8-methyl-decanoyl-ACP + H+ + Malonyl-[acyl-carrier protein] => 10-methyl-3-oxo-dodecanoyl-ACP + acyl carrier protein + CO2 in the cytosol. 8-methyl-decanoyl-ACPmalonyl-[acyl-carrier-protein] C-acyltransferase (decarboxylating) (EC 2.3.1.41), encoded by BD19_RS18210 and BD19_RS18230. MetaNetX MNXR47557.
- 10-methyl-3-oxo-dodecanoyl-ACP + H+ + NADPH <=> 10-methyl-3-hydroxy-dodecanoyl-ACP + NADP+ in the cytosol. 10-methyl-3-oxo-dodecanoyl-ACPNADP+ oxidoreductase (EC 1.1.1.100), encoded by BD19_RS01045 or BD19_RS18220. MetaNetX MNXR27646.
- 10-methyl-3-hydroxy-dodecanoyl-ACP => 10-methyl-trans-dodec-2-enoyl-ACP + H2O in the cytosol. 10-methyl-3-hydroxy-dodecanoyl-ACP hydro-lyase (EC 4.2.1.59), no gene assigned. MetaNetX MNXR27647.
- 10-methyl-trans-dodec-2-enoyl-ACP + H+ + NADH => 10-methyl-dodecanoyl-ACP + NAD+ in the cytosol. 10-methyl-trans-dodec-2-enoyl-ACPNAD+ oxidoreductase (A-specific) (EC 1.3.1.9), encoded by BD19_RS16985. MetaNetX MNXR27710.
- 4-methyl-pentanoyl-ACP + H+ + Malonyl-[acyl-carrier protein] => 6-methyl-3-oxo-heptanoyl-ACP + acyl carrier protein + CO2 in the cytosol. 4-methyl-pentanoyl-ACPmalonyl-[acyl-carrier-protein] C-acyltransferase (decarboxylating) (EC 2.3.1.41), encoded by BD19_RS18230 and BD19_RS18210. MetaNetX MNXR47569.
- 6-methyl-3-oxo-heptanoyl-ACP + H+ + NADPH <=> 6-methyl-3-hydroxy-heptanoyl-ACP + NADP+ in the cytosol. 6-methyl-3-oxo-heptanoyl-ACPNADP+ oxidoreductase (EC 1.1.1.100), encoded by BD19_RS18220 or BD19_RS01045. MetaNetX MNXR27688.
- Butyryl-ACP (n-C4:0ACP) + H+ + Malonyl-[acyl-carrier protein] => 3-Oxohexanoyl-[acyl-carrier protein] + acyl carrier protein + CO2 in the cytosol. 3-oxoacyl-[acyl-carrier-protein] synthase (n-C6:0) (EC 2.3.1.41), encoded by (BD19_RS18230 and BD19_RS18210) or BD19_RS11535. MetaNetX MNXR81385.
- 3-Oxohexanoyl-[acyl-carrier protein] + H+ + NADPH <=> (R)-3-Hydroxyhexanoyl-[acyl-carrier protein] + NADP+ in the cytosol. 3-oxoacyl-[acyl-carrier-protein] reductase (n-C6:0) (EC 1.1.1.100), encoded by BD19_RS18220 or BD19_RS01045. MetaNetX MNXR68190.
- (R)-3-Hydroxyhexanoyl-[acyl-carrier protein] => H2O + trans-Hex-2-enoyl-[acyl-carrier protein] in the cytosol. 3-hydroxyacyl-[acyl-carrier-protein] dehydratase (n-C6:0) (EC 4.2.1.59), no gene assigned. MetaNetX MNXR68177.
- H+ + NADH + trans-Hex-2-enoyl-[acyl-carrier protein] => Hexanoyl-ACP (n-C6:0ACP) + NAD+ in the cytosol. enoyl-[acyl-carrier-protein] reductase (NADH) (n-C6:0) (EC 1.3.1.9), encoded by BD19_RS16985. MetaNetX MNXR68780.
- H+ + Hexanoyl-ACP (n-C6:0ACP) + Malonyl-[acyl-carrier protein] => 3-Oxooctanoyl-[acyl-carrier protein] + acyl carrier protein + CO2 in the cytosol. 3-oxoacyl-[acyl-carrier-protein] synthase (n-C8:0) (EC 2.3.1.41), encoded by (BD19_RS18230 and BD19_RS18210) or BD19_RS11535. MetaNetX MNXR81386.
- 3-Oxooctanoyl-[acyl-carrier protein] + H+ + NADPH <=> (R)-3-Hydroxyoctanoyl-[acyl-carrier protein] + NADP+ in the cytosol. 3-oxoacyl-[acyl-carrier-protein] reductase (n-C8:0) (EC 1.1.1.100), encoded by BD19_RS01045 or BD19_RS18220. MetaNetX MNXR68191.
- (R)-3-Hydroxyoctanoyl-[acyl-carrier protein] => H2O + trans-Oct-2-enoyl-[acyl-carrier protein] in the cytosol. 3-hydroxyacyl-[acyl-carrier-protein] dehydratase (n-C8:0) (EC 4.2.1.59), no gene assigned. MetaNetX MNXR68178.
- H+ + NADH + trans-Oct-2-enoyl-[acyl-carrier protein] => NAD+ + Octanoyl-ACP (n-C8:0ACP) in the cytosol. enoyl-[acyl-carrier-protein] reductase (NADH) (n-C8:0) (EC 1.3.1.9), encoded by BD19_RS16985. MetaNetX MNXR68782.
- 6-methyl-heptanoyl-ACP + H+ + Malonyl-[acyl-carrier protein] => 8-methyl-3-oxo-nonanoyl-ACP + acyl carrier protein + CO2 in the cytosol. 6-methyl-heptanoyl-ACPmalonyl-[acyl-carrier-protein] C-acyltransferase (decarboxylating) (EC 2.3.1.41), encoded by BD19_RS18230 and BD19_RS18210. MetaNetX MNXR47570.
- 8-methyl-3-oxo-nonanoyl-ACP + H+ + NADPH <=> 8-methyl-3-hydroxy-nonanoyl-ACP + NADP+ in the cytosol. 8-methyl-3-oxo-nonanoyl-ACPNADP+ oxidoreductase (EC 1.1.1.100), encoded by BD19_RS01045 or BD19_RS18220. MetaNetX MNXR27692.
- 8-methyl-nonanoyl-ACP + H+ + Malonyl-[acyl-carrier protein] => 10-methyl-3-oxo-undecanoyl-ACP + acyl carrier protein + CO2 in the cytosol. 8-methyl-nonanoyl-ACPmalonyl-[acyl-carrier-protein] C-acyltransferase (decarboxylating) (EC 2.3.1.41), encoded by BD19_RS18210 and BD19_RS18230. MetaNetX MNXR47571.
- 10-methyl-3-oxo-undecanoyl-ACP + H+ + NADPH <=> 10-methyl-3-hydroxy-undecanoyl-ACP + NADP+ in the cytosol. 10-methyl-3-oxo-undecanoyl-ACPNADP+ oxidoreductase (EC 1.1.1.100), encoded by BD19_RS18220 or BD19_RS01045. MetaNetX MNXR27696.
- Acetyl-ACP + H+ + Malonyl-[acyl-carrier protein] => acyl carrier protein + Acetoacetyl-ACP + CO2 in the cytosol. beta-ketoacyl-ACP synthase (EC 2.3.1.41), encoded by (BD19_RS18230 and BD19_RS18210) or BD19_RS11535. MetaNetX MNXR83172.
- Acetoacetyl-ACP + H+ + NADPH <=> (3R)-3-Hydroxyacyl-[acyl-carrier protein] + NADP+ in the cytosol. 3-oxoacyl-[acyl-carrier-protein] reductase (n-C4:0) (EC 1.1.1.100), encoded by BD19_RS18220 or BD19_RS01045. MetaNetX MNXR74285.
- (3R)-3-Hydroxyacyl-[acyl-carrier protein] => But-2-enoyl-[acyl-carrier protein] + H2O in the cytosol. 3-hydroxyacyl-[acyl-carrier-protein] dehydratase (n-C4:0) (EC 4.2.1.59), no gene assigned. MetaNetX MNXR71008.
- But-2-enoyl-[acyl-carrier protein] + H+ + NADH => Butyryl-ACP (n-C4:0ACP) + NAD+ in the cytosol. enoyl-[acyl-carrier-protein] reductase (NADH) (n-C4:0) (EC 1.3.1.9), encoded by BD19_RS16985.
- 12-methyl-trans-tridec-2-enoyl-ACP + H+ + NADH => 12-methyl-tridecanoyl-ACP + NAD+ in the cytosol. 12-methyl-trans-tridec-2-enoyl-ACPNAD+ oxidoreductase (A-specific) (EC 1.3.1.9), encoded by BD19_RS16985. MetaNetX MNXR27723.
- 14-methyl-trans-pentadec-2-enoyl-ACP + H+ + NADH => 14-methyl-pentadecanoyl-ACP + NAD+ in the cytosol. 14-methyl-trans-pentadec-2-enoyl-ACPNAD+ oxidoreductase (A-specific) (EC 1.3.1.9), encoded by BD19_RS16985. MetaNetX MNXR27724.
- 4-methyl-trans-pent-2-enoyl-ACP + H+ + NADH => 4-methyl-pentanoyl-ACP + NAD+ in the cytosol. 4-methyl-trans-pent-2-enoyl-ACPNAD+ oxidoreductase (A-specific) (EC 1.3.1.9), encoded by BD19_RS16985. MetaNetX MNXR27719.
- 6-methyl-trans-hept-2-enoyl-ACP + H+ + NADH => 6-methyl-heptanoyl-ACP + NAD+ in the cytosol. 6-methyl-trans-hept-2-enoyl-ACPNAD+ oxidoreductase (A-specific) (EC 1.3.1.9), encoded by BD19_RS16985. MetaNetX MNXR27720.
- 8-methyl-trans-non-2-enoyl-ACP + H+ + NADH => 8-methyl-nonanoyl-ACP + NAD+ in the cytosol. 8-methyl-trans-non-2-enoyl-ACPNAD+ oxidoreductase (A-specific) (EC 1.3.1.9), encoded by BD19_RS16985. MetaNetX MNXR27721.
- 2-Methylprop-2-enoyl-CoA + H2O => (S)-3-Hydroxyisobutyryl-CoA in the cytosol. 3-hydroxyacyl-CoA dehydratase (3-hydroxyisobutyryl-CoA) (EC 4.2.1.17), encoded by BD19_RS03375 or BD19_RS11450. MetaNetX MNXR32870.
- (R)-3-hydroxybutanoyl-CoA(4-) <=> crotonoyl-CoA(4-) + H2O in the cytosol. 3-hydroxyacyl-CoA ((R)-3-hydroxybutanoyl-CoA) (EC 4.2.1.55), encoded by BD19_RS01055. MetaNetX MNXR154.
- (S)-3-hydroxybutanoyl-CoA(4-) <=> crotonoyl-CoA(4-) + H2O in the cytosol. 3-hydroxyacyl-CoA dehydratase (3-hydroxybutanoyl-CoA) (EC 4.2.1.17), encoded by BD19_RS03375 or BD19_RS11450. MetaNetX MNXR1863.
- 2-methylcrotonoyl-CoA(4-) + H2O <=> (2S,3S)-3-hydroxy-2-methylbutanoyl-CoA(4-) in the cytosol. 2-Methylprop-2-enoyl-CoA (2-Methylbut-2-enoyl-CoA) (EC 4.2.1.17), encoded by BD19_RS11450 or BD19_RS03375. MetaNetX MNXR1873.
- (2S,3S)-3-hydroxy-2-methylbutanoyl-CoA(4-) + NAD+ <=> 2-methylacetoacetyl-CoA(4-) + H+ + NADH in the cytosol. 3-hydroxyacyl-CoA dehydrogenase (2-Methylacetoacetyl-CoA) (EC 1.1.1.35), encoded by (unknown gene and (BD19_RS11450 or BD19_RS03375)) or (BD19_RS03375 or BD19_RS11450). MetaNetX MNXR2909.
- ATP + CoA + tetradecanoate (n-C14:0) => AMP + Diphosphate + Tetradecanoyl-CoA (n-C14:0CoA) in the cytosol. Fatty-Acid- Coenzyme A Ligase (Tetradecanoate) (EC 6.2.1.3), encoded by WP_032163009.1 or BD19_RS14710.
- ATP + CoA + Hexadecanoate (n-C16:0) => AMP + Palmitoyl-CoA (n-C16:0CoA) + Diphosphate in the cytosol. C160 Fatty Acid Activation (EC 6.2.1.3), encoded by WP_032163009.1 or BD19_RS14710.
- ATP + CoA + Hexadecenoate (n-C16:1) <=> AMP + Hexadecenoyl-CoA (n-C16:1CoA) + Diphosphate in the cytosol. Fatty-Acid- Coenzyme A Ligase (Hexadecenoate), encoded by BD19_RS14710 or WP_032163009.1. MetaNetX MNXR99156.
- ATP + CoA + octadecanoate (n-C18:0) => AMP + Diphosphate + Stearoyl-CoA (n-C18:0CoA) in the cytosol. C180 Fatty Acid Activation (EC 6.2.1.3), encoded by BD19_RS14710 or WP_032163009.1.
- ATP + CoA + octadecenoate (n-C18:1) => AMP + Octadecenoyl-CoA (n-C18:1CoA) + Diphosphate in the cytosol. C181 Fatty Acid Activation (EC 6.2.1.3), encoded by BD19_RS14710 or WP_032163009.1.
- ATP + CoA + Fatty acid (Anteiso-C15:0) <=> fa4coa,Anteiso-C15:0 CoA Anteisopentadecanoyl-CoA + AMP + Diphosphate in the cytosol. fatty-acid--CoA ligase (ANTEISO15) (EC 6.2.1.3), encoded by WP_032163009.1 or BD19_RS14710. MetaNetX MNXR27602.
- ATP + CoA + Fatty acid (Anteiso-C17:0) <=> fa12coa,Anteiso-C17:0 CoA Anteisoheptadecanoyl-CoA + AMP + Diphosphate in the cytosol. fatty-acid--CoA ligase (ANTEISO17) (EC 6.2.1.3), encoded by WP_032163009.1 or BD19_RS14710. MetaNetX MNXR27605.
- ATP + CoA + Fatty acid (Iso-C14:0) <=> AMP + fa1coa,Iso-C14:0 CoA Isotetradecanoyl-CoA + Diphosphate in the cytosol. fatty-acid--CoA ligase (ISO14) (EC 6.2.1.3), encoded by WP_032163009.1 or BD19_RS14710. MetaNetX MNXR27601.
- ATP + CoA + Fatty acid (Iso-C15:0) <=> AMP + fa3coa,Iso-C15:0 CoA Isopentadecanoyl-CoA + Diphosphate in the cytosol. fatty-acid--CoA ligase (ISO15) (EC 6.2.1.3), encoded by BD19_RS14710 or WP_032163009.1. MetaNetX MNXR27603.
- ATP + CoA + Fatty acid (iso-C16:0) <=> AMP + fa6coa,Iso-C16:0 CoA Isohexadecanoyl-CoA + Diphosphate in the cytosol. fatty-acid--CoA ligase (ISO16) (EC 6.2.1.3), encoded by WP_032163009.1 or BD19_RS14710. MetaNetX MNXR27604.
- ATP + CoA + Fatty acid (Iso-C17:0) <=> AMP + fa11coa, Iso-C17:0 CoA Isoheptadecanoyl-CoA + Diphosphate in the cytosol. fatty-acid--CoA ligase (ISO17) (EC 6.2.1.3), encoded by BD19_RS14710 or WP_032163009.1. MetaNetX MNXR27606.
- Acetoacetyl-CoA + H+ + NADH <=> (S)-3-hydroxybutanoyl-CoA(4-) + NAD+ in the cytosol. 3-hydroxyacyl-CoA dehydrogenase (acetoacetyl-CoA) (EC 1.1.1.35), encoded by ((BD19_RS11450 or BD19_RS03375) and unknown gene) or (BD19_RS03375 or BD19_RS11450). MetaNetX MNXR2899.
- 3-Oxohexanoyl-CoA + H+ + NADH <=> (S)-3-Hydroxyhexanoyl-CoA + NAD+ in the cytosol. 3-hydroxyacyl-CoA dehydrogenase (3-oxohexanoyl-CoA) (EC 1.1.1.35), encoded by (unknown gene and (BD19_RS11450 or BD19_RS03375)) or (BD19_RS03375 or BD19_RS11450). MetaNetX MNXR2901.
- 3-Oxooctanoyl-CoA + H+ + NADH <=> (S)-3-Hydroxyoctanoyl-CoA + NAD+ in the cytosol. 3-hydroxyacyl-CoA dehydrogenase (3-oxooctanoyl-CoA) (EC 1.1.1.35), encoded by ((BD19_RS03375 or BD19_RS11450) and unknown gene) or (BD19_RS11450 or BD19_RS03375). MetaNetX MNXR2902.
- (S)-3-Hydroxyoctanoyl-CoA <=> H2O + trans-Oct-2-enoyl-CoA in the cytosol. 3-hydroxyacyl-CoA dehydratase (3-hydroxyoctanoyl-CoA) (EC 4.2.1.17), encoded by BD19_RS11450 or BD19_RS03375. MetaNetX MNXR1867.
- 3-Oxodecanoyl-CoA + H+ + NADH <=> (S)-3-Hydroxydecanoyl-CoA + NAD+ in the cytosol. 3-hydroxyacyl-CoA dehydrogenase (3-oxodecanoyl-CoA) (EC 1.1.1.35), encoded by ((BD19_RS03375 or BD19_RS11450) and unknown gene) or (BD19_RS03375 or BD19_RS11450). MetaNetX MNXR2903.
- (S)-3-Hydroxydecanoyl-CoA <=> trans-Dec-2-enoyl-CoA + H2O in the cytosol. 3-hydroxyacyl-CoA dehydratase (3-hydroxydecanoyl-CoA) (EC 4.2.1.17), encoded by BD19_RS03375 or BD19_RS11450. MetaNetX MNXR1868.
- 3-Oxododecanoyl-CoA + H+ + NADH <=> (S)-3-Hydroxydodecanoyl-CoA + NAD+ in the cytosol. 3-hydroxyacyl-CoA dehydrogenase (3-oxododecanoyl-CoA) (EC 1.1.1.35), encoded by (unknown gene and (BD19_RS03375 or BD19_RS11450)) or (BD19_RS11450 or BD19_RS03375). MetaNetX MNXR2904.
- (S)-3-Hydroxydodecanoyl-CoA <=> trans-Dodec-2-enoyl-CoA + H2O in the cytosol. 3-hydroxyacyl-CoA dehydratase (3-hydroxydodecanoyl-CoA) (EC 4.2.1.17), encoded by BD19_RS03375 or BD19_RS11450. MetaNetX MNXR1869.
- 3-Oxotetradecanoyl-CoA + H+ + NADH <=> (S)-3-Hydroxytetradecanoyl-CoA + NAD+ in the cytosol. 3-hydroxyacyl-CoA dehydrogenase (3-oxotetradecanoyl-CoA) (EC 1.1.1.35), encoded by (unknown gene and (BD19_RS11450 or BD19_RS03375)) or (BD19_RS11450 or BD19_RS03375). MetaNetX MNXR2905.
- (S)-3-Hydroxytetradecanoyl-CoA <=> H2O + trans-Tetradec-2-enoyl-CoA in the cytosol. 3-hydroxyacyl-CoA dehydratase (3-hydroxytetradecanoyl-CoA) (EC 4.2.1.17), encoded by BD19_RS11450 or BD19_RS03375. MetaNetX MNXR1870.
- 3-oxopalmitoyl-CoA(4-) + H+ + NADH <=> (S)-3-Hydroxyhexadecanoyl-CoA + NAD+ in the cytosol. 3-hydroxyacyl-CoA dehydrogenase (3-oxohexadecanoyl-CoA) (EC 1.1.1.35), encoded by (unknown gene and (BD19_RS11450 or BD19_RS03375)) or (BD19_RS11450 or BD19_RS03375). MetaNetX MNXR2906.
- (S)-3-Hydroxyhexadecanoyl-CoA <=> H2O + trans-Hexadec-2-enoyl-CoA in the cytosol. 3-hydroxyacyl-CoA dehydratase (3-hydroxyhexadecanoyl-CoA) (EC 4.2.1.17), encoded by BD19_RS11450 or BD19_RS03375. MetaNetX MNXR1871.
- (3S)-3-Hydroxyadipyl-CoA + NAD+ => H+ + NADH + 3-Oxoadipyl-CoA in the cytosol. 3-hydroxyadipyl-CoA dehydrogenase (NADH) (EC 1.1.1.35), encoded by (unknown gene and (BD19_RS11450 or BD19_RS03375)) or (BD19_RS03375 or BD19_RS11450). MetaNetX MNXR60328.
- docosanoylcoa + H2O <=> CoA + Behenic acid + H+ in the cytosol. Palmitoyl Coenzyme A Hydrolase, encoded by BD19_RS12345 or BD19_RS21945 or WP_000419085.1. MetaNetX MNXR103463.
- H2O + tetracosanoyl-CoA (n-C24:0CoA) <=> CoA + H+ + lignocerate in the cytosol. Palmitoyl Coenzyme A Hydrolase (EC 3.1.2.2), encoded by BD19_RS12345 or WP_000419085.1 or BD19_RS21945.
- H2O + nervonyl coenzyme A <=> CoA + H+ + nervonate in the cytosol. RE3237, encoded by BD19_RS21945 or WP_000419085.1 or BD19_RS12345. MetaNetX MNXR103843.
- 11-cis-eicosenoyl-CoA + H2O <=> Eicosenoic acid + CoA + H+ in the cytosol. RE3238, encoded by WP_000419085.1 or BD19_RS21945 or BD19_RS12345. MetaNetX MNXR103844.
- cis-13-docosenoyl-CoA + H2O <=> CoA + docosenoic acid (C22:1) + H+ in the cytosol. RE3239, encoded by WP_000419085.1 or BD19_RS21945 or BD19_RS12345. MetaNetX MNXR103845.

Genes: BD19_RS18220, BD19_RS01045, BD19_RS18210, BD19_RS18230, BD19_RS11535, BD19_RS16985, BD19_RS03375, BD19_RS11450, BD19_RS01055, WP_032163009.1, BD19_RS14710, BD19_RS12345, BD19_RS21945, WP_000419085.1